A KEGG organism pathway
Organism: Prochlorococcus marinus NATL1A (Prokaryotes > Bacteria > Cyanobacteriota > Prochlorococcus)
Projected from a reference pathway through KEGG orthologs, so not all of it need apply to this organism.

Reactions
- L-Glutamate => L-Glutamyl 5-phosphate. ATP + L-Glutamate <=> ADP + L-Glutamyl 5-phosphate (R00239, EC 2.7.2.11). Catalysed by glutamate 5-kinase: proB (NATL1_08281).
- L-Glutamyl 5-phosphate => L-Glutamate 5-semialdehyde. L-Glutamate 5-semialdehyde + Orthophosphate + NADP+ <=> L-Glutamyl 5-phosphate + NADPH + H+ (R03313, EC 1.2.1.41). Catalysed by glutamate-5-semialdehyde dehydrogenase: proA (NATL1_06461).

The pathway described above: Carbapenem biosynthesis - Prochlorococcus marinus NATL1A
KEGG pathway pme00332
Class: Metabolism > Biosynthesis of other secondary metabolites
